superpathway of glyoxylate cycle and fatty acid degradation in an organism or community that the file does not name
Subsystem of output_orthofinder_from_IAI1 (PaulineGHG/aucomana), a genome-scale metabolic model of an organism or community that the file does not name. It holds 4 reactions and 10 genes.

- (S)-malate <=> H2O + fumarate in the cytosol. fumarate hydratase (fumarase C),aerobic Class II, encoded by (EC042_1780) or (EC042_4487) or (EC042_1779).
- an electron-transfer quinone + succinate <=> an electron-transfer quinol + fumarate in the cytosol. fumarate reductase (anaerobic), encoded by (EC042_4629) or (EC042_4630) or (EC042_0742) or (EC042_0741).
- (S)-malate + NAD+ <=> oxaloacetate + NADH + H+ in the cytosol. malate dehydrogenase, NAD(P)-binding, encoded by (EC042_3521) or (EC042_1612).
- oxaloacetate + ATP => phosphoenolpyruvate + ADP + CO2 in the cytosol. phosphoenolpyruvate carboxykinase, encoded by EC042_3664.